Pathway: Sulfur metabolism - Sphingobium indicum B90A
KEGG pathway sinb00920
Organism: Sphingobium indicum B90A (Prokaryotes > Bacteria > Alphaproteobacteria > Sphingobium)
Derived from the reference map by orthology, which does not show that the pathway is active here.
Class: Metabolism > Energy metabolism

Sulfur is an essential element for life and the metabolism of organic sulfur compounds plays an important role in the global sulfur cycle. Sulfur occurs in various oxidation states ranging from +6 in sulfate to -2 in sulfide (H2S). Sulfate reduction can occur in both an energy consuming assimilatory pathway and an energy producing dissimilatory pathway. The assimilatory pathway, which is found in a wide range of organisms, produces reduced sulfur compounds for the biosynthesis of S-containing amino acids and does not lead to direct excretion of sulfide. In the dissimilatory pathway, which is restricted to obligatory anaerobic bacterial and archaeal lineages, sulfate (or sulfur) is the terminal electron acceptor of the respiratory chain producing large quantities of inorganic sulfide. Both pathways start from the activation of sulfate by reaction with ATP to form adenylyl sulfate (APS). In the assimilatory pathway APS is converted to 3'-phosphoadenylyl sulfate (PAPS) and then reduced to sulfite, and sulfite is further reduced to sulfide by the assimilatory sulfite reductase. In the dissimilatory pathway APS is directly reduced to sulfite, and sulfite is further reduced to sulfide by the dissimilatory sulfite reductase. The capacity for oxidation of sulfur is quite widespread among bacteria and archaea, comprising phototrophs and chemolithoautotrophs. The SOX (sulfur-oxidation) system is a well-known sulfur oxidation pathway and is found in both photosynthetic and non-photosynthetic sulfur-oxidizing bacteria. Green sulfur bacteria and purple sulfur bacteria carry out anoxygenic photosynthesis with reduced sulfur compounds such as sulfide and elemental sulfur, as well as thiosulfate (in some species with the SOX system), as the electron donor for photoautotrophic growth. In some chemolithoautotrophic sulfur oxidizers (such as Thiobacillus denitrificans), it has been suggested that dissimilatory sulfur reduction enzymes operate in the reverse direction, forming a sulfur oxidation pathway from sulfite to APS and then to sulfate.

## Assimilatory sulfate reduction, sulfate => H2S (module M00176, complete in this genome)
1. Sulfate <=> Adenylyl sulfate. ATP + Sulfate <=> Diphosphate + Adenylyl sulfate (R00529, EC 2.7.7.4). Catalysed by bifunctional enzyme CysN/CysC: SIDU_18235; sulfate adenylyltransferase subunit 2: SIDU_18240.
2. Adenylyl sulfate => 3'-Phosphoadenylyl sulfate. ATP + Adenylyl sulfate <=> ADP + 3'-Phosphoadenylyl sulfate (R00509, EC 2.7.1.25). Catalysed by bifunctional enzyme CysN/CysC: SIDU_18235.
3. 3'-Phosphoadenylyl sulfate => Sulfite. Thioredoxin + 3'-Phosphoadenylyl sulfate <=> Thioredoxin disulfide + Sulfite + Adenosine 3',5'-bisphosphate (R02021, EC 1.8.4.8). Catalysed by phosphoadenosine phosphosulfate reductase: SIDU_06720.
4. Sulfite <=> Hydrogen sulfide. Hydrogen sulfide + 3 NADP+ + 3 H2O <=> Sulfite + 3 NADPH + 3 H+ (R00858, EC 1.8.1.2). Catalysed by sulfite reductase (NADPH) flavoprotein alpha-component: SIDU_01795; sulfite reductase (NADPH) hemoprotein beta-component: SIDU_01790, SIDU_06710.

## Cysteine biosynthesis, serine => cysteine (module M00021, complete in this genome)
1. L-Serine => O-Acetyl-L-serine. L-Serine + Acetyl-CoA <=> O-Acetyl-L-serine + CoA (R00586, EC 2.3.1.30). Catalysed by serine O-acetyltransferase: SIDU_02260, SIDU_04025.
2. O-Acetyl-L-serine + Hydrogen sulfide => L-Cysteine. O-Acetyl-L-serine + Hydrogen sulfide <=> L-Cysteine + Acetate (R00897, EC 2.5.1.47). Catalysed by cysteine synthase: SIDU_00825, SIDU_09130.

## Further reactions
* 3-(Methylthio)propanoyl-CoA => 3-(Methylthio)acryloyl-CoA. 3-(Methylthio)propanoyl-CoA + Acceptor <=> 3-(Methylthio)acryloyl-CoA + Reduced acceptor (R11130, EC 1.3.99.41). Catalysed by 3-(methylsulfanyl)propanoyl-CoA dehydrogenase: SIDU_09210.
* Thiosulfate => Sulfate. Thiosulfate + 5 H2O + 8 Ferricytochrome c <=> 2 Sulfate + 8 Ferrocytochrome c + 10 H+ (R10151). Catalysed by sulfur-oxidizing protein SoxY: SIDU_18330.
* 3'-Phosphoadenylyl sulfate => Adenylyl sulfate. 3'-Phosphoadenylyl sulfate + H2O <=> Adenylyl sulfate + Orthophosphate (R00508, EC 3.1.3.7). Catalysed by 3'(2'), 5'-bisphosphate nucleotidase: SIDU_18230.
* Sulfite => Sulfate. Sulfite + H2O + 2 Ferricytochrome c <=> Sulfate + 2 Ferrocytochrome c + 2 H+ (R00528, EC 1.8.2.1). Catalysed by sulfite dehydrogenase (cytochrome) subunit A: SIDU_18040.
* O-Succinyl-L-homoserine + Hydrogen sulfide => Succinate + L-Homocysteine. O-Succinyl-L-homoserine + Hydrogen sulfide <=> L-Homocysteine + Succinate (R01288, EC 2.5.1.48, 2.5.1.-). Catalysed by cystathionine gamma-synthase: SIDU_01785; O-succinylhomoserine sulfhydrylase: SIDU_04195.
* Thiosulfate => Sulfite. Thiosulfate + Cyanide ion <=> Sulfite + Thiocyanate (R01931, EC 2.8.1.1). Catalysed by thiosulfate/3-mercaptopyruvate sulfurtransferase: sseA (SIDU_10325).
* L-Homoserine => O-Succinyl-L-homoserine. Succinyl-CoA + L-Homoserine <=> CoA + O-Succinyl-L-homoserine (R01777, EC 2.3.1.46). Catalysed by homoserine O-acetyltransferase/O-succinyltransferase: metX (SIDU_15155); homoserine O-succinyltransferase/O-acetyltransferase: SIDU_01530.

## Other genes on the map
* SIDU_15120: ABC transporter substrate-binding protein [K15553]

## Compounds on the reference map, across all species
Acetate; Succinate; 3'-Phosphoadenylyl sulfate; Adenosine 3',5'-bisphosphate; Sulfate; L-Serine; Acetaldehyde; Sulfur; Sulfite; L-Cysteine; L-Homocysteine; Adenylyl sulfate; Taurine; L-Homoserine; Hydrogen sulfide; Thiosulfate; Methanethiol; Dimethyl sulfide; O-Acetyl-L-serine; O-Succinyl-L-homoserine; Trithionate; Tetrathionate; 2-(Methylthio)ethanesulfonate; S,S-Dimethyl-beta-propiothetin; 3-(Methylthio)propanoate; Dimethyl sulfone; Dimethyl sulfoxide; Methanesulfonic acid; Alkanesulfonate; S-Sulfanylglutathione; Polysulfide; 3-(Methylthio)propanoyl-CoA; 3-(Methylthio)acryloyl-CoA; Protein-trisulfide

## Modules complete in this genome
* Cysteine biosynthesis, serine => cysteine (M00021)
* Assimilatory sulfate reduction, sulfate => H2S (M00176)

## Related pathways
* Glycine, serine and threonine metabolism; Cysteine and methionine metabolism; Methane metabolism; Other carbon fixation pathways
